One subsystem of 1358410.3 (emmamglass/PATHGENN), a genome-scale metabolic model of Campylobacter coli 15-537360: 11 reactions and 10 genes.
The model file names no subsystems; reactions are grouped by the subsystem or pathway that their identifiers have in BiGG, VMH, KEGG or MetaCyc, so a group may be only a fragment of its pathway.
Identifiers like ccc:G157_05555 are KEGG genes, often of other species, which seem to stand in for this genome's matching genes.

1. Rxnbwi-19.X, EC 2.7.1.23
   ATP + NAD <=> NADP + ADP + H+  (cytosol)
   Genes: ccc:G157_05555

2. Quinolinate Synthase, EC 2.5.1.72
   Glycerone-phosphate + Iminoaspartate => Quinolinate + 2 H2O + Phosphate + H+  (cytosol)
   Genes: saga:M5M_19155

3. Nicotinamide ribonucleotide phosphohydrolase, EC 3.1.3.5
   Nicotinamide ribonucleotide + H2O <=> N-Ribosylnicotinamide + Phosphate  (cytosol)
   Genes: ccq:N149_0289

4. Nicotinamide-D-ribonucleotide amidohydrolase, EC 3.5.1.42
   H2O + Nicotinamide ribonucleotide <=> NH3 + Nicotinate ribonucleotide  (cytosol)
   Genes: ccq:N149_1000

5. Nicotinate D-ribonucleotide phosphohydrolase, EC 3.1.3.5
   Nicotinate ribonucleotide + H2O => Nicotinate D-ribonucleoside + Phosphate  (cytosol)
   Genes: ccq:N149_0289

6. Nicotinate Phosphoribosyltransferase, EC 2.4.2.11
   PPi + Nicotinate ribonucleotide <=> Niacin + PRPP  (cytosol)
   Genes: ccq:N149_0226 or aaxa:NCTC10138_01451

7. Nicotinamidase, EC 3.5.1.19, 3.5.1.4
   Nicotinamide + H2O <=> NH3 + Niacin  (cytosol)
   Genes: cpel:CPEL_0209

8. Atp:Nicotinamide-Nucleotide Adenylyltransferase, Nucleus, EC 2.7.7.1, 2.7.7.18
   ATP + Nicotinate ribonucleotide => Deamido-NAD + PPi  (cytosol)
   Genes: ccc:G157_01825 or ccv:CCV52592_1250

9. Nad(+) Synthetase, EC 6.3.1.5, 6.3.5.1
   ATP + NH3 + Deamido-NAD => NAD + PPi + AMP + 2 H+  (cytosol)
   Genes: cjer:H730_04950

10. Atp:Nicotinamide-Nucleotide Adenylyltransferase, Nucleus, EC 2.7.7.1, 2.7.7.18
   ATP + Nicotinamide ribonucleotide <=> NAD + PPi  (cytosol)
   Genes: ccc:G157_01825 or ccv:CCV52592_1250

11. Nicotinamide D-Ribonucleotide Phosphoribohydrolase, EC 3.2.2.14
   H2O + Nicotinamide ribonucleotide <=> H+ + Nicotinamide + alpha-D-Ribose 5-phosphate  (cytosol)

Genes: ccc:G157_05555, saga:M5M_19155, ccq:N149_0289, ccq:N149_1000, ccq:N149_0226, aaxa:NCTC10138_01451, cpel:CPEL_0209, ccc:G157_01825, ccv:CCV52592_1250, cjer:H730_04950

Subsystem: Nicotinate and nicotinamide metabolism